Glycolysis/gluconeogenesis in Lactobacillus paracasei subsp paracasei Lpp49
Subsystem of AGORA2 Lactobacillus paracasei subsp paracasei Lpp49, a genome-scale metabolic model of Lactobacillus paracasei subsp paracasei Lpp49, version 2.01. It holds 36 reactions and 71 genes.
Reactions are grouped by the subsystem they have in other AGORA2 strains.

reaction | equation | compartment | EC | gene rule | PMID
6PHBG: 6-phospho-beta-glucosidase | H2O + Salicin 6-phosphate -> 2-(Hydroxymethyl)phenol + D-Glucose 6-phosphate | cytoplasm | 3.2.1.86 | WP_003566039.1 or LPP49_RS10735 or LPP49_RS05000 or LPP49_RS11145 or WP_016382496.1 or WP_016382698.1 or WP_012492064.1 or LPP49_RS11970 | -
G6PI: alpha-D-Glucose 6-phosphate ketol-isomerase | D-Glucose 6-phosphate <-> beta-D-glucose 6-phosphate | cytoplasm | 5.3.1.9 | LPP49_RS05100 or WP_016370297.1 | -
G6PI3: beta-D-Glucose 6-phosphate ketol-isomerase | beta-D-glucose 6-phosphate <-> D-Fructose 6-phosphate | cytoplasm | 5.3.1.9 | WP_016370297.1 or LPP49_RS05100 | -
PFK: Phosphofructokinase | ATP + D-Fructose 6-phosphate -> ADP + D-Fructose 1,6-bisphosphate + H+ | cytoplasm | 2.7.1.11 | 1256213.3.1705_22.peg | -
FBA: Fructose-Bisphosphate Aldolase | D-Fructose 1,6-bisphosphate <-> Dihydroxyacetone phosphate + Glyceraldehyde 3-phosphate | cytoplasm | 4.1.2.13 | 1256213.3.1078_5.peg or 1256213.3.1090_5.peg or 1256213.3.1112_5.peg or 1256213.3.1341_5.peg or 1256213.3.1346_5.peg or 1256213.3.685_5.peg | -
TPI: Triose-Phosphate Isomerase | Dihydroxyacetone phosphate <-> Glyceraldehyde 3-phosphate | cytoplasm | 5.3.1.1 | 1256213.3.241_45.peg | -
GAPD: Glyceraldehyde-3-Phosphate Dehydrogenase | Glyceraldehyde 3-phosphate + NAD+ + phosphate <-> 3-Phospho-D-glyceroyl phosphate + H+ + NADH | cytoplasm | 1.2.1.12, 1.2.1.59 | 1256213.3.1618_11.peg | -
DPGM: Diphosphoglyceromutase | 3-Phospho-D-glyceroyl phosphate <-> 2,3-bisphosphonato-D-glycerate(5-) + H+ | cytoplasm | 5.4.2.4 | LPP49_RS12710 | -
GAPD_NADP: D-Glyceraldehyde-3-phosphate:NADP+ oxidoreductase(phosphorylating) | Glyceraldehyde 3-phosphate + NADP+ + phosphate <-> 3-Phospho-D-glyceroyl phosphate + H+ + NADPH | cytoplasm | 1.2.1.13, 1.2.1.59 | 1256213.3.1263_12.peg or 1256213.3.1439_12.peg or 1256213.3.876_12.peg | -
PGK: Phosphoglycerate Kinase | 3-Phospho-D-glycerate + ATP <-> 3-Phospho-D-glyceroyl phosphate + ADP | cytoplasm | 2.7.2.3 | 1256213.3.242_30.peg | -
FBP: Fructose-Bisphosphatase | D-Fructose 1,6-bisphosphate + H2O -> D-Fructose 6-phosphate + phosphate | cytoplasm | 3.1.3.11 | 1256213.3.1967_9.peg | -
PGI: Glucose-6-Phosphate Isomerase | D-Glucose 6-phosphate <-> D-Fructose 6-phosphate | cytoplasm | 5.3.1.9 | 1256213.3.1859_27.peg | -
PGMT2: phosphoglucomutase | beta D-Glucose 1-phosphate <-> beta-D-glucose 6-phosphate | cytoplasm | 5.4.2.2 | LPP49_RS12865 or WP_016370672.1 or LPP49_RS12865 or WP_016370672.1 | -
PGMT: Phosphoglucomutase | D-Glucose 1-phosphate <-> D-Glucose 6-phosphate | cytoplasm | 5.4.2.2, 5.4.2.5, 5.4.2.8 | WP_016382448.1 or WP_016370672.1 or LPP49_RS12865 | -
6PHBG2: Salicin 6 phosphate glucohydrolase | H2O + Salicin 6-phosphate -> 2-(Hydroxymethyl)phenol + beta-D-glucose 6-phosphate | cytoplasm | 3.2.1.86 | WP_012492064.1 or LPP49_RS11970 or WP_003566039.1 or LPP49_RS05000 or LPP49_RS10735 or WP_016382496.1 or LPP49_RS11145 or WP_016382698.1 or LPP49_RS11970 or WP_012492064.1 or WP_016382496.1 or LPP49_RS11145 or WP_016382698.1 or WP_003566039.1 or LPP49_RS05000 or LPP49_RS10735 | -
AB6PGH: Arbutin 6-phosphate glucohydrolase | Arbutin 6-phosphate + H2O -> D-Glucose 6-phosphate + Hydroquinone | cytoplasm | 3.2.1.86 | WP_012492064.1 or LPP49_RS11970 or LPP49_RS10735 or LPP49_RS05000 or WP_003566039.1 or WP_016382698.1 or LPP49_RS11145 or WP_016382496.1 | -
AB6PGH2: Arbutin 6-phosphate glucohydrolase | Arbutin 6-phosphate + H2O -> beta-D-glucose 6-phosphate + Hydroquinone | cytoplasm | 3.2.1.86 | LPP49_RS11970 or WP_012492064.1 or LPP49_RS11145 or WP_016382496.1 or WP_016382698.1 or WP_003566039.1 or LPP49_RS10735 or LPP49_RS05000 or WP_016382698.1 or LPP49_RS11145 or WP_016382496.1 or LPP49_RS10735 or LPP49_RS05000 or WP_003566039.1 or LPP49_RS11970 or WP_012492064.1 | -
AHPPM: alpha-D-Hexose 1-phosphate 1,6-phosphomutase | alpha-D-Hexose 1-phosphate <-> alpha-D-Hexose 6-phosphate | cytoplasm | - | LPP49_RS12865 or WP_016370672.1 | -
ALCD2x: alcohol dehydrogenase (ethanol) | Ethanol + NAD+ <-> Acetaldehyde + H+ + NADH | cytoplasm | 1.1.1.1, 1.1.1.71 | WP_012492121.1 or LPP49_RS10215 or LPP49_RS11825 or LPP49_RS11825 or LPP49_RS10215 or WP_012492121.1 | -
ALDD2x: Aldehyde Dehydrogenase (Acetaldehyde, NAD) | Acetaldehyde + H2O + NAD+ -> Acetate + 2 H+ + NADH | cytoplasm | 1.2.1.3, 1.2.1.5 | WP_003599848.1 | -
ACS: Acetyl Coenzyme A Synthetase | Acetate + ATP + CoA -> Acetyl-CoA + AMP + Diphosphate | cytoplasm | 6.2.1.1 | - | -
PDHbr: pyruvate dehydrogenase (dihydrolipoamide) reversible | S-Acetyldihydrolipoamide + CoA <-> Acetyl-CoA + dihydrolipoamide | cytoplasm | 2.3.1.12 | LPP49_RS01745 | -
PDHc: pyruvate dehydrogenase (dihydrolipoamide dehydrogenase) | dihydrolipoamide + NAD+ -> H+ + lipoamide + NADH | cytoplasm | 1.8.1.4 | LPP49_RS03250 or LPP49_RS01740 | -
ALDD8x: aldehyde dehydrogenase D glyceraldehyde NAD | D-Glyceraldehyde + H2O + NAD+ -> D-glycerate + 2 H+ + NADH | cytoplasm | - | WP_003599848.1 | -
BGLA1: 6-phospho-beta-glucosidase | 6-Phospho-beta-D-glucosyl-(1,4)-D-glucose + H2O -> D-Glucose 6-phosphate + D-glucose | cytoplasm | 3.2.1.86 | WP_012492064.1 or LPP49_RS11970 or LPP49_RS05000 or LPP49_RS10735 or WP_003566039.1 or WP_016382698.1 or WP_016382496.1 or LPP49_RS11145 or WP_012492064.1 or LPP49_RS11970 or LPP49_RS10735 or LPP49_RS05000 or WP_003566039.1 or WP_016382698.1 or LPP49_RS11145 or WP_016382496.1 | -
GALM1r: aldose 1-epimerase (glucose), reversible | beta D-glucose <-> D-glucose | cytoplasm | 5.1.3.3 | LPP49_RS11085 or WP_003584874.1 or LPP49_RS04350 or WP_012491593.1 | -
HEX1: Hexokinase (D-Glucose:ATP) | ATP + D-glucose -> ADP + D-Glucose 6-phosphate + H+ | cytoplasm | 2.7.1.1, 2.7.1.2 | WP_003564617.1 or LPP49_RS08965 | -
ENO: Enolase | D-Glycerate 2-phosphate <-> H2O + Phosphoenolpyruvate | cytoplasm | 4.2.1.11 | 1256213.3.240_3.peg or 1256213.3.2691_3.peg | -
PYK: Pyruvate Kinase | ADP + H+ + Phosphoenolpyruvate -> ATP + Pyruvate | cytoplasm | 2.7.1.40 | 1256213.3.1704_36.peg | -
LDH_L: L-Lactate Dehydrogenase | L-lactate + NAD+ <-> H+ + NADH + Pyruvate | cytoplasm | 1.1.1.27 | WP_003662706.1 or LPP49_RS05650 or LPP49_RS01735 or LPP49_RS04865 or LPP49_RS01930 or WP_012491127.1 or WP_012491127.1 or LPP49_RS01930 or LPP49_RS04865 or LPP49_RS05650 or WP_003662706.1 or LPP49_RS01735 | -
PPDK: Pyruvate,phosphate dikinase. | ATP + phosphate + Pyruvate -> AMP + H+ + Phosphoenolpyruvate + Diphosphate | cytoplasm | 2.7.9.1 | LPP49_RS09465 or WP_016382567.1 | -
FRUK: fructose-1-phosphate kinase | ATP + D-Fructose 1-phosphate -> ADP + D-Fructose 1,6-bisphosphate + H+ | cytoplasm | 2.7.1.56 | ((LPP49_RS05780 or LPP49_RS06060 or WP_003662604.1 or WP_003565298.1) and (WP_012491154.1 or LPP49_RS04310)) or LPP49_RS04370 or WP_003586192.1 or LPP49_RS00640 or WP_003573939.1 | -
GLGC: glucose-1-phosphate adenylyltransferase | ATP + D-Glucose 1-phosphate + H+ -> ADP alpha-D-glucoside(2-) + Diphosphate | cytoplasm | 2.7.7.27 | LPP49_RS04645 and (LPP49_RS04640 or WP_003659327.1) | -
HEXb: ATPD-glucose 6-phosphotransferase | ATP + beta D-glucose -> ADP + beta-D-glucose 6-phosphate + H+ | cytoplasm | 2.7.1.1 | LPP49_RS08965 or WP_003564617.1 | -
PFK_2: Phosphofructokinase | ATP + D-Tagatose 6-phosphate -> ADP + H+ + D-Tagatose 1,6-biphosphate | cytoplasm | 2.7.1.11 | ((WP_003565298.1 or LPP49_RS05780 or LPP49_RS06060 or WP_003662604.1) and (WP_012491154.1 or LPP49_RS04310)) or LPP49_RS05850 or LPP49_RS01310 or WP_003588997.1 or LPP49_RS04370 or LPP49_RS00640 or WP_003586192.1 or WP_003573939.1 | -
PGM: Phosphoglycerate Mutase | D-Glycerate 2-phosphate <-> 3-Phospho-D-glycerate | cytoplasm | 5.4.2.1, 5.4.2.11, 5.4.2.12 | 1256213.3.365_33.peg or 1256213.3.936_33.peg | -